Pathway: Arginine and proline metabolism - Pseudomonas sp. KUIN-1
KEGG pathway psku00330
Organism: Pseudomonas sp. KUIN-1 (Prokaryotes > Bacteria > other Gammaproteobacteria > Pseudomonas)
The steps and any description are KEGG's general ones. This genome's genes are matched to them by orthology.
Class: Metabolism > Amino acid metabolism

## Arginine succinyltransferase pathway, arginine => glutamate (module M00879, complete in this genome)
1. L-Arginine => N2-Succinyl-L-arginine. Succinyl-CoA + L-Arginine <=> CoA + N2-Succinyl-L-arginine (R00832, EC 2.3.1.109). Catalysed by arginine N-succinyltransferase: KUIN1_35280, KUIN1_35290.
2. N2-Succinyl-L-arginine => N2-Succinyl-L-ornithine. N2-Succinyl-L-arginine + 2 H2O <=> N2-Succinyl-L-ornithine + CO2 + 2 Ammonia (R04189, EC 3.5.3.23). Catalysed by succinylarginine dihydrolase: astB (KUIN1_35260).
3. N2-Succinyl-L-ornithine => N-Succinyl-L-glutamate 5-semialdehyde. N2-Succinyl-L-ornithine + 2-Oxoglutarate <=> N-Succinyl-L-glutamate 5-semialdehyde + L-Glutamate (R04217, EC 2.6.1.81). Catalysed by succinylornithine aminotransferase: argD_2 (KUIN1_35300).
4. N-Succinyl-L-glutamate 5-semialdehyde => N-Succinyl-L-glutamate. N-Succinyl-L-glutamate 5-semialdehyde + NAD+ + H2O <=> N-Succinyl-L-glutamate + NADH + H+ (R05049, EC 1.2.1.71). Catalysed by succinylglutamic semialdehyde dehydrogenase: astD (KUIN1_35270).
5. N-Succinyl-L-glutamate => L-Glutamate. N-Succinyl-L-glutamate + H2O <=> L-Glutamate + Succinate (R00411, EC 3.5.1.96). Catalysed by succinylglutamate desuccinylase: astE (KUIN1_35240).

## Proline biosynthesis, glutamate => proline (module M00015, complete in this genome)
1. L-Glutamate => L-Glutamyl 5-phosphate. ATP + L-Glutamate <=> ADP + L-Glutamyl 5-phosphate (R00239, EC 2.7.2.11). Catalysed by glutamate 5-kinase: proB (KUIN1_07170).
2. L-Glutamyl 5-phosphate => L-Glutamate 5-semialdehyde. L-Glutamate 5-semialdehyde + Orthophosphate + NADP+ <=> L-Glutamyl 5-phosphate + NADPH + H+ (R03313, EC 1.2.1.41). Catalysed by glutamate-5-semialdehyde dehydrogenase: proA (KUIN1_43690).
3. L-Glutamate 5-semialdehyde <=> (S)-1-Pyrroline-5-carboxylate. L-Glutamate 5-semialdehyde <=> (S)-1-Pyrroline-5-carboxylate + H2O (R03314). Non-enzymatic.
4. (S)-1-Pyrroline-5-carboxylate <=> L-Proline. L-Proline + NADP+ <=> (S)-1-Pyrroline-5-carboxylate + NADPH + H+ (R01251, EC 1.5.1.2). Catalysed by pyrroline-5-carboxylate reductase: proC (KUIN1_04870).

## Polyamine biosynthesis, arginine => ornithine => putrescine (module M00134, complete in this genome)
1. L-Arginine => L-Ornithine. L-Arginine + H2O <=> L-Ornithine + Urea (R00551, EC 3.5.3.1). Catalysed by arginase: KUIN1_22070.
2. L-Ornithine => Putrescine. L-Ornithine <=> Putrescine + CO2 (R00670, EC 4.1.1.17). Catalysed by ornithine decarboxylase: KUIN1_42480.

## Proline degradation, proline => glutamate (module M00970, complete in this genome)
1. L-Proline => (S)-1-Pyrroline-5-carboxylate. L-Proline + Quinone <=> (S)-1-Pyrroline-5-carboxylate + Hydroquinone (R01253, EC 1.5.5.2). Catalysed by RHH-type transcriptional regulator, proline utilization regulon repressor / proline dehydrogenase / delta 1-pyrroline-5-carboxylate dehydrogenase: KUIN1_05170.
2. (S)-1-Pyrroline-5-carboxylate <=> L-Glutamate 5-semialdehyde. L-Glutamate 5-semialdehyde <=> (S)-1-Pyrroline-5-carboxylate + H2O (R03314). Non-enzymatic.
3. L-Glutamate 5-semialdehyde => L-Glutamate. L-Glutamate 5-semialdehyde + NADP+ + H2O <=> L-Glutamate + NADPH + H+ (R13148, EC 1.2.1.88). Catalysed by RHH-type transcriptional regulator, proline utilization regulon repressor / proline dehydrogenase / delta 1-pyrroline-5-carboxylate dehydrogenase: KUIN1_05170.

## Polyamine biosynthesis, arginine => agmatine => putrescine => spermidine (module M00133, partly present)
1. L-Arginine => Agmatine. L-Arginine <=> Agmatine + CO2 (R00566, EC 4.1.1.19). Catalysed by arginine decarboxylase: speA (KUIN1_43810).
2. Agmatine => Putrescine. Reaction R01157. No gene is listed for this step.
3. New starting compound: S-Adenosyl-L-methionine => S-Adenosylmethioninamine. S-Adenosyl-L-methionine + H+ <=> S-Adenosylmethioninamine + CO2 (R00178, EC 4.1.1.50). Catalysed by S-adenosylmethionine decarboxylase: speD (KUIN1_45770).
4. S-Adenosylmethioninamine + Putrescine => Spermidine. S-Adenosylmethioninamine + Putrescine <=> 5'-Methylthioadenosine + Spermidine (R01920, EC 2.5.1.16). Catalysed by spermidine synthase: speE (KUIN1_18530).

## GABA biosynthesis, eukaryotes, putrescine => GABA (module M00135, partly present)
1. Putrescine => N-Acetylputrescine. Reaction R01156. No gene is listed for this step.
2. N-Acetylputrescine => N4-Acetylaminobutanal. N-Acetylputrescine + H2O + Oxygen <=> N4-Acetylaminobutanal + Ammonia + Hydrogen peroxide (R04025, EC 1.4.3.4). Catalysed by monoamine oxidase: KUIN1_28050, KUIN1_04660.
3. N4-Acetylaminobutanal => 4-Acetamidobutanoate. N4-Acetylaminobutanal + NAD+ + H2O <=> 4-Acetamidobutanoate + NADH + H+ (R05050, EC 1.2.1.3). Catalysed by aldehyde dehydrogenase (NAD+): KUIN1_33640, KUIN1_34890.
4. 4-Acetamidobutanoate => 4-Aminobutanoate. Reaction R01987. No gene is listed for this step.

## Further reactions
- gamma-L-Glutamylputrescine => gamma-Glutamyl-gamma-aminobutyraldehyde. gamma-L-Glutamylputrescine + H2O + Oxygen <=> gamma-Glutamyl-gamma-aminobutyraldehyde + Ammonia + Hydrogen peroxide (R07415, EC 1.4.3.-). Catalysed by gamma-glutamylputrescine oxidase: KUIN1_24200, KUIN1_02330.
- (S)-1-Pyrroline-5-carboxylate <=> L-Proline. L-Proline + NAD+ <=> (S)-1-Pyrroline-5-carboxylate + NADH + H+ (R01248, EC 1.5.1.2). Catalysed by pyrroline-5-carboxylate reductase: proC.
- 4-Guanidinobutanamide => 4-Guanidinobutanoate. 4-Guanidinobutanamide + H2O <=> 4-Guanidinobutanoate + Ammonia (R03180, EC 3.5.1.4). Catalysed by amidase: KUIN1_22030, KUIN1_22580, KUIN1_42680.
- 4-Guanidinobutanal => 4-Guanidinobutanoate. 4-Guanidinobutanal + NAD+ + H2O <=> 4-Guanidinobutanoate + NADH + H+ (R03177, EC 1.2.1.54). Catalysed by 4-guanidinobutyraldehyde dehydrogenase / NAD-dependent aldehyde dehydrogenase: KUIN1_02270.
- Agmatine => N-Carbamoylputrescine. Agmatine + H2O <=> N-Carbamoylputrescine + Ammonia (R01416, EC 3.5.3.12). Catalysed by agmatine deiminase: aguA (KUIN1_49770).
- N-Carbamoylputrescine => Putrescine. N-Carbamoylputrescine + H2O <=> Putrescine + CO2 + Ammonia (R01152, EC 3.5.1.53). Catalysed by N-carbamoylputrescine amidase: KUIN1_49780.
- 4-Aminobutyraldehyde => 4-Aminobutanoate. 4-Aminobutyraldehyde + NADP+ + H2O <=> 4-Aminobutanoate + NADPH + H+ (R01986, EC 1.2.1.3). Catalysed by aldehyde dehydrogenase (NAD+): KUIN1_33640, KUIN1_34890.
- 4-Aminobutyraldehyde => 4-Aminobutanoate. 4-Aminobutyraldehyde + NAD+ + H2O <=> 4-Aminobutanoate + NADH + H+ (R02549, EC 1.2.1.3, 1.2.1.-). Catalysed by aldehyde dehydrogenase (NAD+): KUIN1_33640, KUIN1_34890; 4-guanidinobutyraldehyde dehydrogenase / NAD-dependent aldehyde dehydrogenase: KUIN1_02270.
- Putrescine => 4-Aminobutyraldehyde. Putrescine + Pyruvate <=> 4-Aminobutyraldehyde + L-Alanine (R08714, EC 2.6.1.113). Catalysed by putrescine---pyruvate transaminase: KUIN1_49100.
- Creatinine => N-Methylhydantoin. Creatinine + H2O <=> N-Methylhydantoin + Ammonia (R02922, EC 3.5.4.21). Catalysed by cytosine/creatinine deaminase: KUIN1_37370.
- L-Glutamate 5-semialdehyde => L-Glutamate. L-Glutamate 5-semialdehyde + NAD+ + H2O <=> L-Glutamate + NADH + H+ (R00245, EC 1.2.1.88). Catalysed by RHH-type transcriptional regulator, proline utilization regulon repressor / proline dehydrogenase / delta 1-pyrroline-5-carboxylate dehydrogenase: KUIN1_05170.
- (S)-1-Pyrroline-5-carboxylate => L-Glutamate. (S)-1-Pyrroline-5-carboxylate + NAD+ + 2 H2O <=> L-Glutamate + NADH + H+ (R00707, EC 1.2.1.88). Catalysed by RHH-type transcriptional regulator, proline utilization regulon repressor / proline dehydrogenase / delta 1-pyrroline-5-carboxylate dehydrogenase: KUIN1_05170.
- L-1-Pyrroline-3-hydroxy-5-carboxylate => Hydroxyproline. Hydroxyproline + NAD+ <=> L-1-Pyrroline-3-hydroxy-5-carboxylate + NADH + H+ (R03291, EC 1.5.1.2). Catalysed by pyrroline-5-carboxylate reductase: proC.
- L-1-Pyrroline-3-hydroxy-5-carboxylate => Hydroxyproline. Hydroxyproline + NADP+ <=> L-1-Pyrroline-3-hydroxy-5-carboxylate + NADPH + H+ (R03293, EC 1.5.1.2). Catalysed by pyrroline-5-carboxylate reductase: proC.
- L-4-Hydroxyglutamate semialdehyde => L-erythro-4-Hydroxyglutamate. L-erythro-4-Hydroxyglutamate + NADH + H+ <=> L-4-Hydroxyglutamate semialdehyde + NAD+ + H2O (R05051, EC 1.2.1.88). Catalysed by RHH-type transcriptional regulator, proline utilization regulon repressor / proline dehydrogenase / delta 1-pyrroline-5-carboxylate dehydrogenase: KUIN1_05170.
- L-erythro-4-Hydroxyglutamate => (4R)-4-Hydroxy-2-oxoglutarate. L-erythro-4-Hydroxyglutamate + 2-Oxoglutarate <=> (4R)-4-Hydroxy-2-oxoglutarate + L-Glutamate (R05052, EC 2.6.1.1). Catalysed by aspartate aminotransferase: aspB (KUIN1_27050).
- L-1-Pyrroline-3-hydroxy-5-carboxylate => L-erythro-4-Hydroxyglutamate. L-1-Pyrroline-3-hydroxy-5-carboxylate + NAD+ + 2 H2O <=> L-erythro-4-Hydroxyglutamate + NADH + H+ (R04444, EC 1.2.1.88). Catalysed by RHH-type transcriptional regulator, proline utilization regulon repressor / proline dehydrogenase / delta 1-pyrroline-5-carboxylate dehydrogenase: KUIN1_05170.
- L-1-Pyrroline-3-hydroxy-5-carboxylate => L-erythro-4-Hydroxyglutamate. L-1-Pyrroline-3-hydroxy-5-carboxylate + NADP+ + 2 H2O <=> L-erythro-4-Hydroxyglutamate + NADPH + H+ (R04445, EC 1.2.1.88). Catalysed by RHH-type transcriptional regulator, proline utilization regulon repressor / proline dehydrogenase / delta 1-pyrroline-5-carboxylate dehydrogenase: KUIN1_05170.
- Peptide => L-Proline. Peptide + H2O <=> L-Proline + Peptide (R00135, EC 3.4.11.5). Catalysed by proline iminopeptidase: KUIN1_03840.

## Modules complete in this genome
- Polyamine biosynthesis, arginine => ornithine => putrescine (M00134)
- Proline biosynthesis, glutamate => proline (M00015)
- Arginine succinyltransferase pathway, arginine => glutamate (M00879)
- Proline degradation, proline => glutamate (M00970)
